BAI-PWY in an organism or community that the file does not name
Subsystem of L_lactis_3A (DriesClose/Validation-PaRMMoSaHN), a genome-scale metabolic model of an organism or community that the file does not name. It holds 6 reactions and 2 genes.

- NAD + Lithocholate ⇌ H+ + NADH + 3-Oxo-5beta-cholanate in the cytosol. 3alpha-Hydroxy-5beta-cholanate:NAD+ oxidoreductase (EC 1.1.1.52), encoded by EABAIN_05235.
- NAD + Cholate ⇌ H+ + NADH + (5beta,7alpha,12alpha)-7,12-dihydroxy-3-oxocholan-24-oate in the cytosol. 3,7,12-trioxo-5beta-cholanate dehydrogenase (EC 1.1.1.52), encoded by EABAIN_05235.
- H+ + NADH + 12-alpha-hydroxy-3 oxochol-4-enoate → NAD + (5beta,12alpha)-12-hydroxy-3-oxocholan-24-oate in the cytosol. rxn43871_c0 (EC 1.3.1.114), encoded by EABAIN_01490.
- NAD + Deoxycholate ⇌ H+ + NADH + (5beta,12alpha)-12-hydroxy-3-oxocholan-24-oate in the cytosol. 3alpha-hydroxycholanate dehydrogenase (NAD+) utilizing DCA, encoded by EABAIN_05235.
- NAD [cytosol] + Cholate [extracellular space] ⇌ H+ [cytosol] + NADH [cytosol] + (5beta,7alpha,12alpha)-7,12-dihydroxy-3-oxocholan-24-oate [extracellular space]. 3-alpha hydroxysteroid dehydrogenase, NAD+ dependent (EC 1.1.1.52), encoded by EABAIN_05235.
- H+ + NADH + 3-oxochol-4-en-24-oate-c0 → NAD + 3-Oxo-5beta-cholanate in the cytosol. 3-dehydro-bile acid Δ4,6-reductase (EC 1.3.1.114), encoded by EABAIN_01490.

Genes: EABAIN_05235, EABAIN_01490